One carbon pool by folate - Pediococcus pentosaceus SL4
KEGG pathway ppen00670
Organism: Pediococcus pentosaceus SL4 (Prokaryotes > Bacteria > Bacilli > Pediococcus)
Derived from the reference map by orthology, which does not show that the pathway is active here.
Class: Metabolism > Metabolism of cofactors and vitamins

C1-unit interconversion, prokaryotes (module M00140, complete in this genome)
(1) Tetrahydrofolate <=> 5,10-Methylenetetrahydrofolate. 5,10-Methylenetetrahydrofolate + Glycine + H2O <=> Tetrahydrofolate + L-Serine (R00945, EC 2.1.2.1). Catalysed by glycine hydroxymethyltransferase: glyA (T256_06550).
(2) 5,10-Methylenetetrahydrofolate <=> 5,10-Methenyltetrahydrofolate. 5,10-Methylenetetrahydrofolate + NADP+ <=> 5,10-Methenyltetrahydrofolate + NADPH (R01220, EC 1.5.1.5). Catalysed by methylenetetrahydrofolate dehydrogenase (NADP+) / methenyltetrahydrofolate cyclohydrolase: T256_03990.
(3) 5,10-Methenyltetrahydrofolate <=> 10-Formyltetrahydrofolate. 5,10-Methenyltetrahydrofolate + H2O <=> 10-Formyltetrahydrofolate + H+ (R01655, EC 3.5.4.9). Catalysed by methylenetetrahydrofolate dehydrogenase (NADP+) / methenyltetrahydrofolate cyclohydrolase: T256_03990.
(4) 10-Formyltetrahydrofolate <=> Tetrahydrofolate. Tetrahydrofolate + Formate + ATP <=> ADP + Orthophosphate + 10-Formyltetrahydrofolate (R00943, EC 6.3.4.3). Catalysed by formate--tetrahydrofolate ligase: T256_04590.

Further reactions
L-Methionine => S-Adenosyl-L-methionine. Orthophosphate + Diphosphate + S-Adenosyl-L-methionine <=> ATP + L-Methionine + H2O (R00177, EC 2.5.1.6). Catalysed by S-adenosylmethionine synthetase: T256_03425.
5,10-Methylenetetrahydrofolate <=> Dihydrofolate. dUMP + 5,10-Methylenetetrahydrofolate <=> Dihydrofolate + dTMP (R02101, EC 2.1.1.45). Catalysed by thymidylate synthase: T256_05260.
Dihydrofolate <=> Tetrahydrofolate. Tetrahydrofolate + NAD+ <=> Dihydrofolate + NADH + H+ (R00936, EC 1.5.1.3). Catalysed by dihydrofolate reductase: T256_05255.
Dihydrofolate <=> Tetrahydrofolate. Tetrahydrofolate + NADP+ <=> Dihydrofolate + NADPH + H+ (R00939, EC 1.5.1.3). Catalysed by dihydrofolate reductase: T256_05255.
Folinic acid => 5,10-Methenyltetrahydrofolate. ATP + Folinic acid + H+ <=> ADP + Orthophosphate + 5,10-Methenyltetrahydrofolate (R02301, EC 6.3.3.2). Catalysed by 5-formyltetrahydrofolate cyclo-ligase: T256_03865.
5,10-Methenyltetrahydrofolate => Tetrahydrofolate. 5'-Phosphoribosylglycinamide + 5,10-Methenyltetrahydrofolate + H2O <=> 5'-Phosphoribosyl-N-formylglycinamide + Tetrahydrofolate (R04326, EC 2.1.2.2). Catalysed by phosphoribosylglycinamide formyltransferase 1: T256_07210.
10-Formyltetrahydrofolate <=> Tetrahydrofolate. 10-Formyltetrahydrofolate + 5'-Phosphoribosylglycinamide <=> Tetrahydrofolate + 5'-Phosphoribosyl-N-formylglycinamide (R04325, EC 2.1.2.2). Catalysed by phosphoribosylglycinamide formyltransferase 1: T256_07210.
10-Formyltetrahydrofolate <=> Tetrahydrofolate. 10-Formyltetrahydrofolate + 1-(5'-Phosphoribosyl)-5-amino-4-imidazolecarboxamide <=> Tetrahydrofolate + 1-(5'-Phosphoribosyl)-5-formamido-4-imidazolecarboxamide (R04560, EC 2.1.2.3). Catalysed by phosphoribosylaminoimidazolecarboxamide formyltransferase / IMP cyclohydrolase: purH (T256_07205).
Folate => Tetrahydrofolate. Tetrahydrofolate + 2 NAD+ <=> Folate + 2 NADH + 2 H+ (R00937, EC 1.5.1.3). Catalysed by dihydrofolate reductase: T256_05255.
Folate => Tetrahydrofolate. Tetrahydrofolate + 2 NADP+ <=> Folate + 2 NADPH + 2 H+ (R00940, EC 1.5.1.3). Catalysed by dihydrofolate reductase: T256_05255.
Folate <=> Dihydrofolate. Dihydrofolate + NAD+ <=> Folate + NADH + H+ (R02235, EC 1.5.1.3). Catalysed by dihydrofolate reductase: T256_05255.
Folate <=> Dihydrofolate. Dihydrofolate + NADP+ <=> Folate + NADPH + H+ (R02236, EC 1.5.1.3). Catalysed by dihydrofolate reductase: T256_05255.

Other genes on the map
T256_08720: dihydrolipoamide dehydrogenase [K00382; EC 1.8.1.4]

Modules complete in this genome
C1-unit interconversion, prokaryotes (M00140)
